Transport in Levilactobacillus brevis
Subsystem of Lactobacillus brevis strain DPC 6108 (Tjmoutinho/Lactobacillus), a genome-scale metabolic model of Levilactobacillus brevis. It holds 104 reactions and 98 genes.
The model file names no subsystems; reactions are grouped by the subsystem or pathway that their identifiers have in BiGG, VMH, KEGG or MetaCyc, so a group may be only a fragment of its pathway.

reaction | equation | compartment | EC | gene rule | PMID
rxn10118_c: hydrogenase (ubiquinone-8: 2 protons) | 2 H+ [cytosol] + H2 [cytosol] + Ubiquinone-8 [cytosol] -> 2 H+ [extracellular] + Ubiquinol-8 [cytosol] | several | 1.18.99.1 | 1580__SBML_DOTWSBML_DOT__peg_._197 | -
rxn05614_c: L-methionine R-oxide transport via ABC system | H2O [cytosol] + ATP [cytosol] + L-methionine R-oxide [extracellular] -> ADP [cytosol] + Phosphate [cytosol] + H+ [cytosol] + L-methionine R-oxide [cytosol] | several | - | 1580__SBML_DOTWSBML_DOT__peg_._530 and 1580__SBML_DOTWSBML_DOT__peg_._532 | -
rxn10344_c: Lead (Pb+2) ABC transporter | H2O [cytosol] + ATP [cytosol] + Pb [cytosol] -> ADP [cytosol] + Phosphate [cytosol] + H+ [cytosol] + Pb [extracellular] | several | - | 1580__SBML_DOTWSBML_DOT__peg_._1277 or 1580__SBML_DOTWSBML_DOT__peg_._1281 | -
rxn05582_c: glycine transport in/out via proton symport | Glycine [extracellular] + H+ [extracellular] <-> Glycine [cytosol] + H+ [cytosol] | several | 2.A.3.1.- | 1580__SBML_DOTWSBML_DOT__peg_._1950 or 1580__SBML_DOTWSBML_DOT__peg_._1951 or 1580__SBML_DOTWSBML_DOT__peg_._1992 | -
rxn05542_c: oligopeptide-transporting ATPase | H2O [cytosol] + ATP [cytosol] + L-alanylglycine [extracellular] -> ADP [cytosol] + Phosphate [cytosol] + H+ [cytosol] + L-alanylglycine [cytosol] | several | 3.6.3.23, 3.A.1.5.- | (1580__SBML_DOTWSBML_DOT__peg_._1178 or 1580__SBML_DOTWSBML_DOT__peg_._333) or (1580__SBML_DOTWSBML_DOT__peg_._1176 or 1580__SBML_DOTWSBML_DOT__peg_._335) or (1580__SBML_DOTWSBML_DOT__peg_._1179 or 1580__SBML_DOTWSBML_DOT__peg_._334) or (1580__SBML_DOTWSBML_DOT__peg_._1010 or 1580__SBML_DOTWSBML_DOT__peg_._1049 or 1580__SBML_DOTWSBML_DOT__peg_._1175 or 1580__SBML_DOTWSBML_DOT__peg_._2546 or 1580__SBML_DOTWSBML_DOT__peg_._337 or 1580__SBML_DOTWSBML_DOT__peg_._338 or 1580__SBML_DOTWSBML_DOT__peg_._522 or 1580__SBML_DOTWSBML_DOT__peg_._535 or 1580__SBML_DOTWSBML_DOT__peg_._791 or 1580__SBML_DOTWSBML_DOT__peg_._996 or 1580__SBML_DOTWSBML_DOT__peg_._999) | -
rxn05545_c: Dipeptide transport via ABC system (ala-thr) | H2O [cytosol] + ATP [cytosol] + ala-L-Thr-L [extracellular] -> ADP [cytosol] + Phosphate [cytosol] + H+ [cytosol] + ala-L-Thr-L [cytosol] | several | 3.A.1.5.- | (1580__SBML_DOTWSBML_DOT__peg_._1178 or 1580__SBML_DOTWSBML_DOT__peg_._333) or (1580__SBML_DOTWSBML_DOT__peg_._1176 or 1580__SBML_DOTWSBML_DOT__peg_._335) or (1580__SBML_DOTWSBML_DOT__peg_._1179 or 1580__SBML_DOTWSBML_DOT__peg_._334) or (1580__SBML_DOTWSBML_DOT__peg_._1010 or 1580__SBML_DOTWSBML_DOT__peg_._1049 or 1580__SBML_DOTWSBML_DOT__peg_._1175 or 1580__SBML_DOTWSBML_DOT__peg_._2546 or 1580__SBML_DOTWSBML_DOT__peg_._337 or 1580__SBML_DOTWSBML_DOT__peg_._338 or 1580__SBML_DOTWSBML_DOT__peg_._522 or 1580__SBML_DOTWSBML_DOT__peg_._535 or 1580__SBML_DOTWSBML_DOT__peg_._791 or 1580__SBML_DOTWSBML_DOT__peg_._996 or 1580__SBML_DOTWSBML_DOT__peg_._999) | -
rxn05541_c: Dipeptide transport via ABC system (ala-glu) | H2O [cytosol] + ATP [cytosol] + ala-L-glu-L [extracellular] -> ADP [cytosol] + Phosphate [cytosol] + H+ [cytosol] + ala-L-glu-L [cytosol] | several | 3.A.1.5.- | (1580__SBML_DOTWSBML_DOT__peg_._1178 or 1580__SBML_DOTWSBML_DOT__peg_._333) or (1580__SBML_DOTWSBML_DOT__peg_._1176 or 1580__SBML_DOTWSBML_DOT__peg_._335) or (1580__SBML_DOTWSBML_DOT__peg_._1179 or 1580__SBML_DOTWSBML_DOT__peg_._334) or (1580__SBML_DOTWSBML_DOT__peg_._1010 or 1580__SBML_DOTWSBML_DOT__peg_._1049 or 1580__SBML_DOTWSBML_DOT__peg_._1175 or 1580__SBML_DOTWSBML_DOT__peg_._2546 or 1580__SBML_DOTWSBML_DOT__peg_._337 or 1580__SBML_DOTWSBML_DOT__peg_._338 or 1580__SBML_DOTWSBML_DOT__peg_._522 or 1580__SBML_DOTWSBML_DOT__peg_._535 or 1580__SBML_DOTWSBML_DOT__peg_._791 or 1580__SBML_DOTWSBML_DOT__peg_._996 or 1580__SBML_DOTWSBML_DOT__peg_._999) | -
rxn05647_c: salicin transport via PEP:Pyr PTS | Phosphoenolpyruvate [cytosol] + Salicin [extracellular] <-> Pyruvate [cytosol] + Salicin-6P [cytosol] | several | - | 1580__SBML_DOTWSBML_DOT__peg_._113 or 1580__SBML_DOTWSBML_DOT__peg_._2472 | -
rxn05569_c: D-glucosamine transport via PEP:Pyr PTS | Phosphoenolpyruvate [cytosol] + GLUM [extracellular] <-> Pyruvate [cytosol] + D-Glucosamine phosphate [cytosol] | several | - | 1580__SBML_DOTWSBML_DOT__peg_._113 or 1580__SBML_DOTWSBML_DOT__peg_._2472 | -
rxn05560_c: D-fructose transport via PEP:Pyr PTS | Phosphoenolpyruvate [cytosol] + D-Fructose [extracellular] <-> Pyruvate [cytosol] + D-fructose-1-phosphate [cytosol] | several | - | 1580__SBML_DOTWSBML_DOT__peg_._113 or 1580__SBML_DOTWSBML_DOT__peg_._2472 | -
rxn05617_c: mannitol transport via PEP:Pyr PTS | Phosphoenolpyruvate [cytosol] + D-Mannitol [extracellular] <-> Pyruvate [cytosol] + D-mannitol-1-phosphate [cytosol] | several | - | 1580__SBML_DOTWSBML_DOT__peg_._113 or 1580__SBML_DOTWSBML_DOT__peg_._2472 | -
rxn05607_c: maltose transport via PEP:Pyr PTS | Phosphoenolpyruvate [cytosol] + Maltose [extracellular] <-> Pyruvate [cytosol] + maltose-6-phosphate [cytosol] | several | - | 1580__SBML_DOTWSBML_DOT__peg_._113 or 1580__SBML_DOTWSBML_DOT__peg_._2472 | -
rxn05655_c: sucrose transport via PEP:Pyr PTS | Phosphoenolpyruvate [cytosol] + Sucrose [extracellular] <-> Pyruvate [cytosol] + 6-Phosphosucrose [cytosol] | several | - | 1580__SBML_DOTWSBML_DOT__peg_._113 or 1580__SBML_DOTWSBML_DOT__peg_._2472 | -
rxn05567_c: Galactitol transport via PEP:Pyr PTS | Phosphoenolpyruvate [cytosol] + Dulcose [extracellular] <-> Pyruvate [cytosol] + Galactitol 1-phosphate [cytosol] | several | - | 1580__SBML_DOTWSBML_DOT__peg_._113 or 1580__SBML_DOTWSBML_DOT__peg_._2472 | -
rxn05485_c: N-Acetyl-D-glucosamine transport via PEP:Pyr PTS | Phosphoenolpyruvate [cytosol] + N-Acetyl-D-glucosamine [extracellular] <-> Pyruvate [cytosol] + N-Acetyl-D-glucosamine 6-phosphate [cytosol] | several | - | 1580__SBML_DOTWSBML_DOT__peg_._113 or 1580__SBML_DOTWSBML_DOT__peg_._2472 | -
rxn05501_c: arbutin transport via PEP:Pyr PTS | Phosphoenolpyruvate [cytosol] + Ursin [extracellular] <-> Pyruvate [cytosol] + Arbutin-6P [cytosol] | several | - | 1580__SBML_DOTWSBML_DOT__peg_._113 or 1580__SBML_DOTWSBML_DOT__peg_._2472 | -
rxn10184_c: D-sorbitol transport via PEP:Pyr PTS | Phosphoenolpyruvate [cytosol] + Sorbitol [extracellular] <-> Pyruvate [cytosol] + Sorbitol 6-phosphate [cytosol] | several | - | 1580__SBML_DOTWSBML_DOT__peg_._113 or 1580__SBML_DOTWSBML_DOT__peg_._2472 | -
rxn05610_c: D-mannose transport via PEP:Pyr PTS | Phosphoenolpyruvate [cytosol] + D-Mannose [extracellular] <-> Pyruvate [cytosol] + D-mannose-6-phosphate [cytosol] | several | - | 1580__SBML_DOTWSBML_DOT__peg_._1581 or ((1580__SBML_DOTWSBML_DOT__peg_._113 or 1580__SBML_DOTWSBML_DOT__peg_._2472) and 1580__SBML_DOTWSBML_DOT__peg_._1578 and 1580__SBML_DOTWSBML_DOT__peg_._1579 and 1580__SBML_DOTWSBML_DOT__peg_._1580) | -
rxn05226_c: D-glucose transport via PEP:Pyr PTS | D-Glucose [extracellular] + Phosphoenolpyruvate [cytosol] <-> Pyruvate [cytosol] + D-glucose-6-phosphate [cytosol] | several | - | 1580__SBML_DOTWSBML_DOT__peg_._113 or 1580__SBML_DOTWSBML_DOT__peg_._2472 | -
rxn02005_c: trehalose transport via PEP:Pyr PTS | Phosphoenolpyruvate [cytosol] + TRHL [extracellular] <-> Pyruvate [cytosol] + Trehalose 6-phosphate [cytosol] | several | - | 1580__SBML_DOTWSBML_DOT__peg_._113 or 1580__SBML_DOTWSBML_DOT__peg_._2472 | -
rxn05516_c: Cadmium-translocating P-type ATPase | H2O [cytosol] + ATP [cytosol] + Cd2+ [cytosol] -> ADP [cytosol] + Phosphate [cytosol] + H+ [cytosol] + Cd2+ [extracellular] | several | 3.6.3.3, 3.6.3.46, 3.A.3.-.- | 1580__SBML_DOTWSBML_DOT__peg_._1277 or 1580__SBML_DOTWSBML_DOT__peg_._1281 | -
rxn05319_c: H2Ot5 | H2O [cytosol] -> H2O [extracellular] | several | - | - | -
rxn05578_c: glycerol-3-phosphate transport in via proton symport | H+ [extracellular] + Glycerol-3-phosphate [extracellular] <-> H+ [cytosol] + Glycerol-3-phosphate [cytosol] | several | - | 1580__SBML_DOTWSBML_DOT__peg_._1093 | -
rxn05539_c: oligopeptide-transporting ATPase | H2O [cytosol] + ATP [cytosol] + Cys-Gly [extracellular] -> ADP [cytosol] + Phosphate [cytosol] + H+ [cytosol] + Cys-Gly [cytosol] | several | 3.6.3.23, 3.A.1.5.- | (1580__SBML_DOTWSBML_DOT__peg_._1178 or 1580__SBML_DOTWSBML_DOT__peg_._333) or (1580__SBML_DOTWSBML_DOT__peg_._1176 or 1580__SBML_DOTWSBML_DOT__peg_._335) or (1580__SBML_DOTWSBML_DOT__peg_._1179 or 1580__SBML_DOTWSBML_DOT__peg_._334) or (1580__SBML_DOTWSBML_DOT__peg_._1010 or 1580__SBML_DOTWSBML_DOT__peg_._1049 or 1580__SBML_DOTWSBML_DOT__peg_._1175 or 1580__SBML_DOTWSBML_DOT__peg_._2546 or 1580__SBML_DOTWSBML_DOT__peg_._337 or 1580__SBML_DOTWSBML_DOT__peg_._338 or 1580__SBML_DOTWSBML_DOT__peg_._522 or 1580__SBML_DOTWSBML_DOT__peg_._535 or 1580__SBML_DOTWSBML_DOT__peg_._791 or 1580__SBML_DOTWSBML_DOT__peg_._996 or 1580__SBML_DOTWSBML_DOT__peg_._999) | -
rxn05571_c: D-gluconate transport via proton symport, reversible | H+ [extracellular] + GLCN [extracellular] <-> H+ [cytosol] + GLCN [cytosol] | several | - | 1580__SBML_DOTWSBML_DOT__peg_._138 or 1580__SBML_DOTWSBML_DOT__peg_._147 | -
rxn05466_c: Ammonia transport via diffusion | NH3 [extracellular] <-> NH3 [cytosol] | several | - | 1580__SBML_DOTWSBML_DOT__peg_._2205 | -
rxn10131_c: arginine/ornithine antiporter | L-Arginine [extracellular] + Ornithine [cytosol] <-> L-Arginine [cytosol] + Ornithine [extracellular] | several | - | 1580__SBML_DOTWSBML_DOT__peg_._317 or 1580__SBML_DOTWSBML_DOT__peg_._604 or 1580__SBML_DOTWSBML_DOT__peg_._607 or 1580__SBML_DOTWSBML_DOT__peg_._610 | -
rxn05174_c: nickel transport via ABC system | H2O [cytosol] + ATP [cytosol] + Ni2+ [extracellular] -> ADP [cytosol] + Phosphate [cytosol] + H+ [cytosol] + Ni2+ [cytosol] | several | 3.6.3.24, 7.2.2.i | 1580__SBML_DOTWSBML_DOT__peg_._432 | -
rxn10181_c: NMN permease | Nicotinamide ribonucleotide [extracellular] <-> Nicotinamide ribonucleotide [cytosol] | several | - | 1580__SBML_DOTWSBML_DOT__peg_._1998 | -
rxn05535_c: oligopeptide-transporting ATPase | H2O [cytosol] + ATP [cytosol] + Gly-Met [extracellular] -> ADP [cytosol] + Phosphate [cytosol] + H+ [cytosol] + Gly-Met [cytosol] | several | 3.6.3.23, 3.A.1.5.- | (1580__SBML_DOTWSBML_DOT__peg_._1178 or 1580__SBML_DOTWSBML_DOT__peg_._333) or (1580__SBML_DOTWSBML_DOT__peg_._1176 or 1580__SBML_DOTWSBML_DOT__peg_._335) or (1580__SBML_DOTWSBML_DOT__peg_._1179 or 1580__SBML_DOTWSBML_DOT__peg_._334) or (1580__SBML_DOTWSBML_DOT__peg_._1010 or 1580__SBML_DOTWSBML_DOT__peg_._1049 or 1580__SBML_DOTWSBML_DOT__peg_._1175 or 1580__SBML_DOTWSBML_DOT__peg_._2546 or 1580__SBML_DOTWSBML_DOT__peg_._337 or 1580__SBML_DOTWSBML_DOT__peg_._338 or 1580__SBML_DOTWSBML_DOT__peg_._522 or 1580__SBML_DOTWSBML_DOT__peg_._535 or 1580__SBML_DOTWSBML_DOT__peg_._791 or 1580__SBML_DOTWSBML_DOT__peg_._996 or 1580__SBML_DOTWSBML_DOT__peg_._999) | -
rxn05145_c: phosphate-transporting ATPase | H2O [cytosol] + ATP [cytosol] + Phosphate [extracellular] <-> ADP [cytosol] + 2 Phosphate [cytosol] + H+ [cytosol] | several | 3.6.3.27, 3.A.1.7.-, 7.3.2.1 | (1580__SBML_DOTWSBML_DOT__peg_._1654 or 1580__SBML_DOTWSBML_DOT__peg_._446) and (1580__SBML_DOTWSBML_DOT__peg_._1655 or 1580__SBML_DOTWSBML_DOT__peg_._445) and (1580__SBML_DOTWSBML_DOT__peg_._1656 or 1580__SBML_DOTWSBML_DOT__peg_._444) and (1580__SBML_DOTWSBML_DOT__peg_._1657 or 1580__SBML_DOTWSBML_DOT__peg_._1658 or 1580__SBML_DOTWSBML_DOT__peg_._443) | -
rxn05219_c: nonpolar-amino-acid-transporting ATPase | H2O [cytosol] + ATP [cytosol] + L-Methionine [extracellular] -> ADP [cytosol] + Phosphate [cytosol] + L-Methionine [cytosol] + H+ [cytosol] | several | 3.6.3.22 | 1580__SBML_DOTWSBML_DOT__peg_._530 and 1580__SBML_DOTWSBML_DOT__peg_._532 | -
rxn10113_c: cytochrome oxidase bo3 (ubiquinol-8: 2.5 protons) | 0.5 O2 [cytosol] + 2.5 H+ [cytosol] + Ubiquinol-8 [cytosol] -> H2O [cytosol] + 2.5 H+ [extracellular] + Ubiquinone-8 [cytosol] | several | - | 1580__SBML_DOTWSBML_DOT__peg_._196 and 1580__SBML_DOTWSBML_DOT__peg_._197 | -
rxn05184_c: Choline ABC transport | H2O [cytosol] + ATP [cytosol] + Choline sulfate [extracellular] -> ADP [cytosol] + Phosphate [cytosol] + H+ [cytosol] + Choline sulfate [cytosol] | several | - | 1580__SBML_DOTWSBML_DOT__peg_._1303 | -
rxn05150_c: zinc transport via ABC system | H2O [cytosol] + ATP [cytosol] + Zn2+ [extracellular] -> ADP [cytosol] + Phosphate [cytosol] + Zn2+ [cytosol] + H+ [cytosol] | several | 3.A.1.15.-, 7.2.2.s | 1580__SBML_DOTWSBML_DOT__peg_._1495 | -
rxn05159_c: choline transport via ABC system | H2O [cytosol] + ATP [cytosol] + Choline [extracellular] -> ADP [cytosol] + Phosphate [cytosol] + H+ [cytosol] + Choline [cytosol] | several | - | 1580__SBML_DOTWSBML_DOT__peg_._1303 | -
rxn05533_c: oligopeptide-transporting ATPase | H2O [cytosol] + ATP [cytosol] + ala-L-asp-L [extracellular] -> ADP [cytosol] + Phosphate [cytosol] + H+ [cytosol] + ala-L-asp-L [cytosol] | several | 3.6.3.23, 3.A.1.5.- | (1580__SBML_DOTWSBML_DOT__peg_._1178 or 1580__SBML_DOTWSBML_DOT__peg_._333) or (1580__SBML_DOTWSBML_DOT__peg_._1176 or 1580__SBML_DOTWSBML_DOT__peg_._335) or (1580__SBML_DOTWSBML_DOT__peg_._1179 or 1580__SBML_DOTWSBML_DOT__peg_._334) or (1580__SBML_DOTWSBML_DOT__peg_._1010 or 1580__SBML_DOTWSBML_DOT__peg_._1049 or 1580__SBML_DOTWSBML_DOT__peg_._1175 or 1580__SBML_DOTWSBML_DOT__peg_._2546 or 1580__SBML_DOTWSBML_DOT__peg_._337 or 1580__SBML_DOTWSBML_DOT__peg_._338 or 1580__SBML_DOTWSBML_DOT__peg_._522 or 1580__SBML_DOTWSBML_DOT__peg_._535 or 1580__SBML_DOTWSBML_DOT__peg_._791 or 1580__SBML_DOTWSBML_DOT__peg_._996 or 1580__SBML_DOTWSBML_DOT__peg_._999) | -
rxn05681_c: 2-dehydro-3-deoxy-D-gluconate transport via proton symport, reversible | H+ [extracellular] + 2-keto-3-deoxygluconate [extracellular] <-> H+ [cytosol] + 2-keto-3-deoxygluconate [cytosol] | several | - | 1580__SBML_DOTWSBML_DOT__peg_._1339 | -
rxn12850_c: Gly-Phe ABC transporters | H2O [cytosol] + ATP [cytosol] + Gly-Phe [extracellular] -> ADP [cytosol] + Phosphate [cytosol] + H+ [cytosol] + Gly-Phe [cytosol] | several | 3.A.1.5.- | (1580__SBML_DOTWSBML_DOT__peg_._1178 or 1580__SBML_DOTWSBML_DOT__peg_._333) or (1580__SBML_DOTWSBML_DOT__peg_._1176 or 1580__SBML_DOTWSBML_DOT__peg_._335) or (1580__SBML_DOTWSBML_DOT__peg_._1179 or 1580__SBML_DOTWSBML_DOT__peg_._334) or (1580__SBML_DOTWSBML_DOT__peg_._1010 or 1580__SBML_DOTWSBML_DOT__peg_._1049 or 1580__SBML_DOTWSBML_DOT__peg_._1175 or 1580__SBML_DOTWSBML_DOT__peg_._2546 or 1580__SBML_DOTWSBML_DOT__peg_._337 or 1580__SBML_DOTWSBML_DOT__peg_._338 or 1580__SBML_DOTWSBML_DOT__peg_._522 or 1580__SBML_DOTWSBML_DOT__peg_._535 or 1580__SBML_DOTWSBML_DOT__peg_._791 or 1580__SBML_DOTWSBML_DOT__peg_._996 or 1580__SBML_DOTWSBML_DOT__peg_._999) | -
rxn05649_c: D-serine transport via proton symport | H+ [extracellular] + D-Serine [extracellular] <-> H+ [cytosol] + D-Serine [cytosol] | several | 2.A.3.1.- | 1580__SBML_DOTWSBML_DOT__peg_._1950 or 1580__SBML_DOTWSBML_DOT__peg_._1951 or 1580__SBML_DOTWSBML_DOT__peg_._1992 | -
rxn10136_c: 4-aminobutyrate/glutamate antiport | L-Glutamate [extracellular] + GABA [cytosol] <-> L-Glutamate [cytosol] + GABA [extracellular] | several | - | 1580__SBML_DOTWSBML_DOT__peg_._1069 | -
rxn05297_c: GLUt2 | L-Glutamate [extracellular] + H+ [extracellular] <-> L-Glutamate [cytosol] + H+ [cytosol] | several | - | 1580__SBML_DOTWSBML_DOT__peg_._1073 | -
rxn05307_c: SERt2 | L-Serine [extracellular] + H+ [extracellular] <-> L-Serine [cytosol] + H+ [cytosol] | several | 2.A.42.-.- | 1580__SBML_DOTWSBML_DOT__peg_._1950 or 1580__SBML_DOTWSBML_DOT__peg_._1951 or 1580__SBML_DOTWSBML_DOT__peg_._1992 | -
rxn05671_c: D-xylose transport in via proton symport | H+ [extracellular] + Xylose [extracellular] <-> H+ [cytosol] + Xylose [cytosol] | several | - | (1580__SBML_DOTWSBML_DOT__peg_._1294 or 1580__SBML_DOTWSBML_DOT__peg_._1483 or 1580__SBML_DOTWSBML_DOT__peg_._789 or 1580__SBML_DOTWSBML_DOT__peg_._901 or 1580__SBML_DOTWSBML_DOT__peg_._950) or (1580__SBML_DOTWSBML_DOT__peg_._1189 or 1580__SBML_DOTWSBML_DOT__peg_._816 or 1580__SBML_DOTWSBML_DOT__peg_._836) | -
rxn05183_c: D-methionine transport via ABC system | H2O [cytosol] + ATP [cytosol] + D-Methionine [extracellular] -> ADP [cytosol] + Phosphate [cytosol] + H+ [cytosol] + D-Methionine [cytosol] | several | 7.4.2.j | 1580__SBML_DOTWSBML_DOT__peg_._530 and 1580__SBML_DOTWSBML_DOT__peg_._532 | -
rxn05217_c: Aspartate-H+ symport | L-Aspartate [extracellular] + H+ [extracellular] <-> L-Aspartate [cytosol] + H+ [cytosol] | several | - | 1580__SBML_DOTWSBML_DOT__peg_._1073 | -
rxn05193_c: Butyro-betaine ABC transport | H2O [cytosol] + ATP [cytosol] + Butyro-betaine [extracellular] -> ADP [cytosol] + Phosphate [cytosol] + H+ [cytosol] + Butyro-betaine [cytosol] | several | - | 1580__SBML_DOTWSBML_DOT__peg_._1266 and 1580__SBML_DOTWSBML_DOT__peg_._1267 and 1580__SBML_DOTWSBML_DOT__peg_._1267 | -
rxn12848_c: Gly-Cys ABC transporters | H2O [cytosol] + ATP [cytosol] + Gly-Cys [extracellular] -> ADP [cytosol] + Phosphate [cytosol] + H+ [cytosol] + Gly-Cys [cytosol] | several | 3.A.1.5.- | (1580__SBML_DOTWSBML_DOT__peg_._1178 or 1580__SBML_DOTWSBML_DOT__peg_._333) or (1580__SBML_DOTWSBML_DOT__peg_._1176 or 1580__SBML_DOTWSBML_DOT__peg_._335) or (1580__SBML_DOTWSBML_DOT__peg_._1179 or 1580__SBML_DOTWSBML_DOT__peg_._334) or (1580__SBML_DOTWSBML_DOT__peg_._1010 or 1580__SBML_DOTWSBML_DOT__peg_._1049 or 1580__SBML_DOTWSBML_DOT__peg_._1175 or 1580__SBML_DOTWSBML_DOT__peg_._2546 or 1580__SBML_DOTWSBML_DOT__peg_._337 or 1580__SBML_DOTWSBML_DOT__peg_._338 or 1580__SBML_DOTWSBML_DOT__peg_._522 or 1580__SBML_DOTWSBML_DOT__peg_._535 or 1580__SBML_DOTWSBML_DOT__peg_._791 or 1580__SBML_DOTWSBML_DOT__peg_._996 or 1580__SBML_DOTWSBML_DOT__peg_._999) | -
rxn05202_c: Xanthine ion-coupled transport | H+ [extracellular] + XAN [extracellular] <-> H+ [cytosol] + XAN [cytosol] | several | 2.A.40.-.- | 1580__SBML_DOTWSBML_DOT__peg_._2000 or 1580__SBML_DOTWSBML_DOT__peg_._415 | -
rxn05547_c: oligopeptide-transporting ATPase | H2O [cytosol] + ATP [cytosol] + Gly-Gln [extracellular] -> ADP [cytosol] + Phosphate [cytosol] + H+ [cytosol] + Gly-Gln [cytosol] | several | 3.6.3.23, 3.A.1.5.- | (1580__SBML_DOTWSBML_DOT__peg_._1178 or 1580__SBML_DOTWSBML_DOT__peg_._333) or (1580__SBML_DOTWSBML_DOT__peg_._1176 or 1580__SBML_DOTWSBML_DOT__peg_._335) or (1580__SBML_DOTWSBML_DOT__peg_._1179 or 1580__SBML_DOTWSBML_DOT__peg_._334) or (1580__SBML_DOTWSBML_DOT__peg_._1010 or 1580__SBML_DOTWSBML_DOT__peg_._1049 or 1580__SBML_DOTWSBML_DOT__peg_._1175 or 1580__SBML_DOTWSBML_DOT__peg_._2546 or 1580__SBML_DOTWSBML_DOT__peg_._337 or 1580__SBML_DOTWSBML_DOT__peg_._338 or 1580__SBML_DOTWSBML_DOT__peg_._522 or 1580__SBML_DOTWSBML_DOT__peg_._535 or 1580__SBML_DOTWSBML_DOT__peg_._791 or 1580__SBML_DOTWSBML_DOT__peg_._996 or 1580__SBML_DOTWSBML_DOT__peg_._999) | -
rxn05682_c: allantoin transport in via proton symport | H+ [extracellular] + Allantoin [extracellular] <-> H+ [cytosol] + Allantoin [cytosol] | several | - | 1580__SBML_DOTWSBML_DOT__peg_._1438 or 1580__SBML_DOTWSBML_DOT__peg_._866 | -
rxn05645_c: riboflavin transport in via proton symport | H+ [extracellular] + Riboflavin [extracellular] <-> H+ [cytosol] + Riboflavin [cytosol] | several | - | 1580__SBML_DOTWSBML_DOT__peg_._2307 | -
rxn05494_c: D-alanine transport via proton symport | H+ [extracellular] + D-Alanine [extracellular] <-> H+ [cytosol] + D-Alanine [cytosol] | several | 2.A.3.1.- | (1580__SBML_DOTWSBML_DOT__peg_._1950 or 1580__SBML_DOTWSBML_DOT__peg_._1951 or 1580__SBML_DOTWSBML_DOT__peg_._1992) or (1580__SBML_DOTWSBML_DOT__peg_._1950 or 1580__SBML_DOTWSBML_DOT__peg_._1951 or 1580__SBML_DOTWSBML_DOT__peg_._1992) | -
rxn05566_c: D-galactose transport in via proton symport | H+ [extracellular] + Galactose [extracellular] <-> H+ [cytosol] + Galactose [cytosol] | several | - | 1580__SBML_DOTWSBML_DOT__peg_._149 or 1580__SBML_DOTWSBML_DOT__peg_._2286 | -
rxn05527_c: cytosine transport in via proton symport | H+ [extracellular] + Cytosine [extracellular] <-> H+ [cytosol] + Cytosine [cytosol] | several | - | 1580__SBML_DOTWSBML_DOT__peg_._1438 or 1580__SBML_DOTWSBML_DOT__peg_._866 | -
rxn09657_c: Thiamine transporter | H+ [extracellular] + Thiamin [extracellular] <-> H+ [cytosol] + Thiamin [cytosol] | several | - | 1580__SBML_DOTWSBML_DOT__peg_._1438 or 1580__SBML_DOTWSBML_DOT__peg_._866 | -
rxn09674_c: L-lysine reversible transport via proton symport | L-Lysine [extracellular] + H+ [extracellular] <-> L-Lysine [cytosol] + H+ [cytosol] | several | - | 1580__SBML_DOTWSBML_DOT__peg_._270 | -
rxn05181_c: Glycine betaine transport via ABC system | H2O [cytosol] + ATP [cytosol] + BET [extracellular] -> ADP [cytosol] + Phosphate [cytosol] + H+ [cytosol] + BET [cytosol] | several | 3.A.1.12.- | (1580__SBML_DOTWSBML_DOT__peg_._1266 and 1580__SBML_DOTWSBML_DOT__peg_._1267 and 1580__SBML_DOTWSBML_DOT__peg_._1267) or 1580__SBML_DOTWSBML_DOT__peg_._1266 | -
rxn12851_c: Gly-Try ABC transporters | H2O [cytosol] + ATP [cytosol] + Gly-Tyr [extracellular] -> ADP [cytosol] + Phosphate [cytosol] + H+ [cytosol] + Gly-Tyr [cytosol] | several | 3.A.1.5.- | (1580__SBML_DOTWSBML_DOT__peg_._1178 or 1580__SBML_DOTWSBML_DOT__peg_._333) or (1580__SBML_DOTWSBML_DOT__peg_._1176 or 1580__SBML_DOTWSBML_DOT__peg_._335) or (1580__SBML_DOTWSBML_DOT__peg_._1179 or 1580__SBML_DOTWSBML_DOT__peg_._334) or (1580__SBML_DOTWSBML_DOT__peg_._1010 or 1580__SBML_DOTWSBML_DOT__peg_._1049 or 1580__SBML_DOTWSBML_DOT__peg_._1175 or 1580__SBML_DOTWSBML_DOT__peg_._2546 or 1580__SBML_DOTWSBML_DOT__peg_._337 or 1580__SBML_DOTWSBML_DOT__peg_._338 or 1580__SBML_DOTWSBML_DOT__peg_._522 or 1580__SBML_DOTWSBML_DOT__peg_._535 or 1580__SBML_DOTWSBML_DOT__peg_._791 or 1580__SBML_DOTWSBML_DOT__peg_._996 or 1580__SBML_DOTWSBML_DOT__peg_._999) | -
rxn05195_c: ATP phosphohydrolase (ferric-ion-transporting) | H2O [cytosol] + ATP [cytosol] + fe3 [extracellular] -> ADP [cytosol] + Phosphate [cytosol] + H+ [cytosol] + fe3 [cytosol] | several | 3.6.3.30, 7.2.2.e | - | -
rxn05209_c: Proton sodium antiport | H+ [cytosol] + Na+ [extracellular] <-> H+ [extracellular] + Na+ [cytosol] | several | - | (1580__SBML_DOTWSBML_DOT__peg_._1365 or 1580__SBML_DOTWSBML_DOT__peg_._1456 or 1580__SBML_DOTWSBML_DOT__peg_._2738 or 1580__SBML_DOTWSBML_DOT__peg_._2805) or (1580__SBML_DOTWSBML_DOT__peg_._1700 or 1580__SBML_DOTWSBML_DOT__peg_._2172 or 1580__SBML_DOTWSBML_DOT__peg_._331 or 1580__SBML_DOTWSBML_DOT__peg_._615) or (1580__SBML_DOTWSBML_DOT__peg_._1700 or 1580__SBML_DOTWSBML_DOT__peg_._2172 or 1580__SBML_DOTWSBML_DOT__peg_._331 or 1580__SBML_DOTWSBML_DOT__peg_._615) | -
rxn05618_c: manganese transport in via proton symport | Mn2+ [extracellular] + H+ [extracellular] -> Mn2+ [cytosol] + H+ [cytosol] | several | 2.A.55.-.- | 1580__SBML_DOTWSBML_DOT__peg_._1225 or 1580__SBML_DOTWSBML_DOT__peg_._1344 or 1580__SBML_DOTWSBML_DOT__peg_._1444 | -
rxn10474_c: cobalt transport in/out via permease (no H+) | Co2+ [cytosol] <-> Co2+ [extracellular] | several | - | 1580__SBML_DOTWSBML_DOT__peg_._1321 or 1580__SBML_DOTWSBML_DOT__peg_._2741 or 1580__SBML_DOTWSBML_DOT__peg_._2875 or 1580__SBML_DOTWSBML_DOT__peg_._2876 or 1580__SBML_DOTWSBML_DOT__peg_._2924 | -
rxn05504_c: arsenobetaine transport in via ABC system | H2O [cytosol] + ATP [cytosol] + ARSENOBETAINE [extracellular] -> ADP [cytosol] + Phosphate [cytosol] + H+ [cytosol] + ARSENOBETAINE [cytosol] | several | - | 1580__SBML_DOTWSBML_DOT__peg_._1266 and 1580__SBML_DOTWSBML_DOT__peg_._1267 and 1580__SBML_DOTWSBML_DOT__peg_._1267 | -
rxn05613_c: L-methionine S-oxide transport via ABC system | H2O [cytosol] + ATP [cytosol] + L-Methionine S-oxide [extracellular] -> ADP [cytosol] + Phosphate [cytosol] + H+ [cytosol] + L-Methionine S-oxide [cytosol] | several | - | 1580__SBML_DOTWSBML_DOT__peg_._530 and 1580__SBML_DOTWSBML_DOT__peg_._532 | -
rxn10343_c: Mercury (Hg+2) ABC transporter | H2O [cytosol] + ATP [cytosol] + Hg2+ [cytosol] -> ADP [cytosol] + Phosphate [cytosol] + H+ [cytosol] + Hg2+ [extracellular] | several | - | 1580__SBML_DOTWSBML_DOT__peg_._1277 or 1580__SBML_DOTWSBML_DOT__peg_._1281 | -
rxn05544_c: oligopeptide-transporting ATPase | H2O [cytosol] + ATP [cytosol] + Ala-Leu [extracellular] -> ADP [cytosol] + Phosphate [cytosol] + H+ [cytosol] + Ala-Leu [cytosol] | several | 3.6.3.23, 3.A.1.5.- | (1580__SBML_DOTWSBML_DOT__peg_._1178 or 1580__SBML_DOTWSBML_DOT__peg_._333) or (1580__SBML_DOTWSBML_DOT__peg_._1176 or 1580__SBML_DOTWSBML_DOT__peg_._335) or (1580__SBML_DOTWSBML_DOT__peg_._1179 or 1580__SBML_DOTWSBML_DOT__peg_._334) or (1580__SBML_DOTWSBML_DOT__peg_._1010 or 1580__SBML_DOTWSBML_DOT__peg_._1049 or 1580__SBML_DOTWSBML_DOT__peg_._1175 or 1580__SBML_DOTWSBML_DOT__peg_._2546 or 1580__SBML_DOTWSBML_DOT__peg_._337 or 1580__SBML_DOTWSBML_DOT__peg_._338 or 1580__SBML_DOTWSBML_DOT__peg_._522 or 1580__SBML_DOTWSBML_DOT__peg_._535 or 1580__SBML_DOTWSBML_DOT__peg_._791 or 1580__SBML_DOTWSBML_DOT__peg_._996 or 1580__SBML_DOTWSBML_DOT__peg_._999) | -
rxn05537_c: oligopeptide-transporting ATPase | H2O [cytosol] + ATP [cytosol] + gly-asp-L [extracellular] -> ADP [cytosol] + Phosphate [cytosol] + H+ [cytosol] + gly-asp-L [cytosol] | several | 3.6.3.23 | (1580__SBML_DOTWSBML_DOT__peg_._1178 or 1580__SBML_DOTWSBML_DOT__peg_._333) or (1580__SBML_DOTWSBML_DOT__peg_._1176 or 1580__SBML_DOTWSBML_DOT__peg_._335) or (1580__SBML_DOTWSBML_DOT__peg_._1179 or 1580__SBML_DOTWSBML_DOT__peg_._334) or (1580__SBML_DOTWSBML_DOT__peg_._1010 or 1580__SBML_DOTWSBML_DOT__peg_._1049 or 1580__SBML_DOTWSBML_DOT__peg_._1175 or 1580__SBML_DOTWSBML_DOT__peg_._2546 or 1580__SBML_DOTWSBML_DOT__peg_._337 or 1580__SBML_DOTWSBML_DOT__peg_._338 or 1580__SBML_DOTWSBML_DOT__peg_._522 or 1580__SBML_DOTWSBML_DOT__peg_._535 or 1580__SBML_DOTWSBML_DOT__peg_._791 or 1580__SBML_DOTWSBML_DOT__peg_._996 or 1580__SBML_DOTWSBML_DOT__peg_._999) | -
rxn10806_c: cytochrome oxidase bd (menaquinol-8: 2 protons) | 0.5 O2 [cytosol] + 2 H+ [cytosol] + Menaquinol 8 [cytosol] -> H2O [cytosol] + 2 H+ [extracellular] + Menaquinone 8 [cytosol] | several | - | 1580__SBML_DOTWSBML_DOT__peg_._197 or 1580__SBML_DOTWSBML_DOT__peg_._196 | -
rxn05201_c: Hypoxanthine ion-coupled transport | H+ [extracellular] + HYXN [extracellular] <-> H+ [cytosol] + HYXN [cytosol] | several | - | 1580__SBML_DOTWSBML_DOT__peg_._933 | -
rxn05192_c: Crotono-betaine ABC transport | H2O [cytosol] + ATP [cytosol] + crotonobetaine [extracellular] -> ADP [cytosol] + Phosphate [cytosol] + H+ [cytosol] + crotonobetaine [cytosol] | several | - | 1580__SBML_DOTWSBML_DOT__peg_._1266 and 1580__SBML_DOTWSBML_DOT__peg_._1267 and 1580__SBML_DOTWSBML_DOT__peg_._1267 | -
rxn05538_c: Dipeptide transport via ABC system (gly-pro-L) | H2O [cytosol] + ATP [cytosol] + gly-pro-L [extracellular] -> ADP [cytosol] + Phosphate [cytosol] + H+ [cytosol] + gly-pro-L [cytosol] | several | 3.A.1.5.- | (1580__SBML_DOTWSBML_DOT__peg_._1178 or 1580__SBML_DOTWSBML_DOT__peg_._333) or (1580__SBML_DOTWSBML_DOT__peg_._1176 or 1580__SBML_DOTWSBML_DOT__peg_._335) or (1580__SBML_DOTWSBML_DOT__peg_._1179 or 1580__SBML_DOTWSBML_DOT__peg_._334) or (1580__SBML_DOTWSBML_DOT__peg_._1010 or 1580__SBML_DOTWSBML_DOT__peg_._1049 or 1580__SBML_DOTWSBML_DOT__peg_._1175 or 1580__SBML_DOTWSBML_DOT__peg_._2546 or 1580__SBML_DOTWSBML_DOT__peg_._337 or 1580__SBML_DOTWSBML_DOT__peg_._338 or 1580__SBML_DOTWSBML_DOT__peg_._522 or 1580__SBML_DOTWSBML_DOT__peg_._535 or 1580__SBML_DOTWSBML_DOT__peg_._791 or 1580__SBML_DOTWSBML_DOT__peg_._996 or 1580__SBML_DOTWSBML_DOT__peg_._999) | -
rxn12849_c: Gly-Leu ABC transporters | H2O [cytosol] + ATP [cytosol] + Gly-Leu [extracellular] -> ADP [cytosol] + Phosphate [cytosol] + H+ [cytosol] + Gly-Leu [cytosol] | several | 3.A.1.5.- | (1580__SBML_DOTWSBML_DOT__peg_._1178 or 1580__SBML_DOTWSBML_DOT__peg_._333) or (1580__SBML_DOTWSBML_DOT__peg_._1176 or 1580__SBML_DOTWSBML_DOT__peg_._335) or (1580__SBML_DOTWSBML_DOT__peg_._1179 or 1580__SBML_DOTWSBML_DOT__peg_._334) or (1580__SBML_DOTWSBML_DOT__peg_._1010 or 1580__SBML_DOTWSBML_DOT__peg_._1049 or 1580__SBML_DOTWSBML_DOT__peg_._1175 or 1580__SBML_DOTWSBML_DOT__peg_._2546 or 1580__SBML_DOTWSBML_DOT__peg_._337 or 1580__SBML_DOTWSBML_DOT__peg_._338 or 1580__SBML_DOTWSBML_DOT__peg_._522 or 1580__SBML_DOTWSBML_DOT__peg_._535 or 1580__SBML_DOTWSBML_DOT__peg_._791 or 1580__SBML_DOTWSBML_DOT__peg_._996 or 1580__SBML_DOTWSBML_DOT__peg_._999) | -
rxn05468_c: O2 transport via diffusion | O2 [extracellular] <-> O2 [cytosol] | several | - | - | -
rxn05534_c: Dipeptide transport via ABC system (gly-glu) | H2O [cytosol] + ATP [cytosol] + gly-glu-L [extracellular] -> ADP [cytosol] + Phosphate [cytosol] + H+ [cytosol] + gly-glu-L [cytosol] | several | - | (1580__SBML_DOTWSBML_DOT__peg_._1178 or 1580__SBML_DOTWSBML_DOT__peg_._333) or (1580__SBML_DOTWSBML_DOT__peg_._1176 or 1580__SBML_DOTWSBML_DOT__peg_._335) or (1580__SBML_DOTWSBML_DOT__peg_._1179 or 1580__SBML_DOTWSBML_DOT__peg_._334) or (1580__SBML_DOTWSBML_DOT__peg_._1010 or 1580__SBML_DOTWSBML_DOT__peg_._1049 or 1580__SBML_DOTWSBML_DOT__peg_._1175 or 1580__SBML_DOTWSBML_DOT__peg_._2546 or 1580__SBML_DOTWSBML_DOT__peg_._337 or 1580__SBML_DOTWSBML_DOT__peg_._338 or 1580__SBML_DOTWSBML_DOT__peg_._522 or 1580__SBML_DOTWSBML_DOT__peg_._535 or 1580__SBML_DOTWSBML_DOT__peg_._791 or 1580__SBML_DOTWSBML_DOT__peg_._996 or 1580__SBML_DOTWSBML_DOT__peg_._999) | -
rxn05540_c: oligopeptide-transporting ATPase | H2O [cytosol] + ATP [cytosol] + Ala-Gln [extracellular] -> ADP [cytosol] + Phosphate [cytosol] + H+ [cytosol] + Ala-Gln [cytosol] | several | 3.6.3.23, 3.A.1.5.- | (1580__SBML_DOTWSBML_DOT__peg_._1178 or 1580__SBML_DOTWSBML_DOT__peg_._333) or (1580__SBML_DOTWSBML_DOT__peg_._1176 or 1580__SBML_DOTWSBML_DOT__peg_._335) or (1580__SBML_DOTWSBML_DOT__peg_._1179 or 1580__SBML_DOTWSBML_DOT__peg_._334) or (1580__SBML_DOTWSBML_DOT__peg_._1010 or 1580__SBML_DOTWSBML_DOT__peg_._1049 or 1580__SBML_DOTWSBML_DOT__peg_._1175 or 1580__SBML_DOTWSBML_DOT__peg_._2546 or 1580__SBML_DOTWSBML_DOT__peg_._337 or 1580__SBML_DOTWSBML_DOT__peg_._338 or 1580__SBML_DOTWSBML_DOT__peg_._522 or 1580__SBML_DOTWSBML_DOT__peg_._535 or 1580__SBML_DOTWSBML_DOT__peg_._791 or 1580__SBML_DOTWSBML_DOT__peg_._996 or 1580__SBML_DOTWSBML_DOT__peg_._999) | -
rxn05197_c: Uracil permease | H+ [extracellular] + Uracil [extracellular] <-> H+ [cytosol] + Uracil [cytosol] | several | 2.A.40.-.- | (1580__SBML_DOTWSBML_DOT__peg_._1438 or 1580__SBML_DOTWSBML_DOT__peg_._866) or 1580__SBML_DOTWSBML_DOT__peg_._286 | -
rxn05155_c: ATP phosphohydrolase (polar-amino-acid-importing) | H2O [cytosol] + ATP [cytosol] + L-Glutamine [extracellular] -> ADP [cytosol] + Phosphate [cytosol] + L-Glutamine [cytosol] + H+ [cytosol] | several | 3.6.3.21, 7.4.2.1 | 1580__SBML_DOTWSBML_DOT__peg_._1690 or 1580__SBML_DOTWSBML_DOT__peg_._343 | -
rxn05536_c: Dipeptide transport via ABC system (met-ala) | H2O [cytosol] + ATP [cytosol] + met-L-ala-L [extracellular] -> ADP [cytosol] + Phosphate [cytosol] + H+ [cytosol] + met-L-ala-L [cytosol] | several | 3.A.1.5.- | (1580__SBML_DOTWSBML_DOT__peg_._1178 or 1580__SBML_DOTWSBML_DOT__peg_._333) or (1580__SBML_DOTWSBML_DOT__peg_._1176 or 1580__SBML_DOTWSBML_DOT__peg_._335) or (1580__SBML_DOTWSBML_DOT__peg_._1179 or 1580__SBML_DOTWSBML_DOT__peg_._334) or (1580__SBML_DOTWSBML_DOT__peg_._1010 or 1580__SBML_DOTWSBML_DOT__peg_._1049 or 1580__SBML_DOTWSBML_DOT__peg_._1175 or 1580__SBML_DOTWSBML_DOT__peg_._2546 or 1580__SBML_DOTWSBML_DOT__peg_._337 or 1580__SBML_DOTWSBML_DOT__peg_._338 or 1580__SBML_DOTWSBML_DOT__peg_._522 or 1580__SBML_DOTWSBML_DOT__peg_._535 or 1580__SBML_DOTWSBML_DOT__peg_._791 or 1580__SBML_DOTWSBML_DOT__peg_._996 or 1580__SBML_DOTWSBML_DOT__peg_._999) | -
rxn05546_c: Dipeptide transport via ABC system (gly-asn) | H2O [cytosol] + ATP [cytosol] + gly-asn-L [extracellular] -> ADP [cytosol] + Phosphate [cytosol] + H+ [cytosol] + gly-asn-L [cytosol] | several | 3.A.1.5.- | (1580__SBML_DOTWSBML_DOT__peg_._1178 or 1580__SBML_DOTWSBML_DOT__peg_._333) or (1580__SBML_DOTWSBML_DOT__peg_._1176 or 1580__SBML_DOTWSBML_DOT__peg_._335) or (1580__SBML_DOTWSBML_DOT__peg_._1179 or 1580__SBML_DOTWSBML_DOT__peg_._334) or (1580__SBML_DOTWSBML_DOT__peg_._1010 or 1580__SBML_DOTWSBML_DOT__peg_._1049 or 1580__SBML_DOTWSBML_DOT__peg_._1175 or 1580__SBML_DOTWSBML_DOT__peg_._2546 or 1580__SBML_DOTWSBML_DOT__peg_._337 or 1580__SBML_DOTWSBML_DOT__peg_._338 or 1580__SBML_DOTWSBML_DOT__peg_._522 or 1580__SBML_DOTWSBML_DOT__peg_._535 or 1580__SBML_DOTWSBML_DOT__peg_._791 or 1580__SBML_DOTWSBML_DOT__peg_._996 or 1580__SBML_DOTWSBML_DOT__peg_._999) | -
rxn05206_c: Potassium uptake | K+ [extracellular] <-> K+ [cytosol] | several | 1.A.1.-.- | 1580__SBML_DOTWSBML_DOT__peg_._1932 | -
rxn10169_c: Lactose transport via proton symport | H+ [extracellular] + LACT [extracellular] <-> H+ [cytosol] + LACT [cytosol] | several | - | 1580__SBML_DOTWSBML_DOT__peg_._311 | -
rxn05543_c: oligopeptide-transporting ATPase | H2O [cytosol] + ATP [cytosol] + Ala-His [extracellular] -> ADP [cytosol] + Phosphate [cytosol] + H+ [cytosol] + Ala-His [cytosol] | several | 3.6.3.23, 3.A.1.5.- | (1580__SBML_DOTWSBML_DOT__peg_._1178 or 1580__SBML_DOTWSBML_DOT__peg_._333) or (1580__SBML_DOTWSBML_DOT__peg_._1176 or 1580__SBML_DOTWSBML_DOT__peg_._335) or (1580__SBML_DOTWSBML_DOT__peg_._1179 or 1580__SBML_DOTWSBML_DOT__peg_._334) or (1580__SBML_DOTWSBML_DOT__peg_._1010 or 1580__SBML_DOTWSBML_DOT__peg_._1049 or 1580__SBML_DOTWSBML_DOT__peg_._1175 or 1580__SBML_DOTWSBML_DOT__peg_._2546 or 1580__SBML_DOTWSBML_DOT__peg_._337 or 1580__SBML_DOTWSBML_DOT__peg_._338 or 1580__SBML_DOTWSBML_DOT__peg_._522 or 1580__SBML_DOTWSBML_DOT__peg_._535 or 1580__SBML_DOTWSBML_DOT__peg_._791 or 1580__SBML_DOTWSBML_DOT__peg_._996 or 1580__SBML_DOTWSBML_DOT__peg_._999) | -
rxn05177_c: thiamine transport via ABC system | H2O [cytosol] + ATP [cytosol] + Thiamin [extracellular] -> ADP [cytosol] + Phosphate [cytosol] + H+ [cytosol] + Thiamin [cytosol] | several | 7.6.2.p | 1580__SBML_DOTWSBML_DOT__peg_._405 and 1580__SBML_DOTWSBML_DOT__peg_._406 | -
rxn05467_c: CO2 transporter via diffusion | CO2 [extracellular] <-> CO2 [cytosol] | several | - | - | -
rxn05255_c: folate transport via proton simport | H+ [extracellular] + Folate [extracellular] -> H+ [cytosol] + Folate [cytosol] | several | - | - | -
rxn10162_c: Hexadecanoate transport via proton symport | H+ [extracellular] + Palmitate [extracellular] -> H+ [cytosol] + Palmitate [cytosol] | several | - | - | -
rxn10473_c: chlorideion transport out via diffusion | Cl- [extracellular] -> Cl- [cytosol] | several | - | - | -
rxn05303_c: ARGt2 | L-Arginine [extracellular] + H+ [extracellular] -> L-Arginine [cytosol] + H+ [cytosol] | several | - | - | -
rxn05669_c: L-valine transport in via proton symport | H+ [extracellular] + L-Valine [extracellular] -> H+ [cytosol] + L-Valine [cytosol] | several | - | - | -
rxn05148_c: Heme transport via ABC system | H2O [cytosol] + ATP [cytosol] + Heme [extracellular] -> ADP [cytosol] + Phosphate [cytosol] + Heme [cytosol] + H+ [cytosol] | several | - | - | -
rxn10161_c: Octadecanoate transport via proton symport | H+ [extracellular] + ocdca [extracellular] -> H+ [cytosol] + ocdca [cytosol] | several | - | - | -
rxn05687_c: Transport of putrescine, extracellular | H+ [extracellular] + Putrescine [extracellular] -> H+ [cytosol] + Putrescine [cytosol] | several | - | - | -
rxn05663_c: L-tryptophan transport in via proton symport | L-Tryptophan [extracellular] + H+ [extracellular] -> L-Tryptophan [cytosol] + H+ [cytosol] | several | 2.A.3.1.- | - | -
rxn10145_c: M-diaminopimelic acid ABC transport | H2O [cytosol] + ATP [cytosol] + meso-2,6-Diaminopimelate [extracellular] -> ADP [cytosol] + Phosphate [cytosol] + H+ [cytosol] + meso-2,6-Diaminopimelate [cytosol] | several | 7.4.2.- | - | -
rxn05175_c: spermidine transport via ABC system | H2O [cytosol] + ATP [cytosol] + Spermidine [extracellular] -> ADP [cytosol] + Phosphate [cytosol] + H+ [cytosol] + Spermidine [cytosol] | several | 3.6.3.31 | - | -
rxn05514_c: calcium transport in/out via proton antiporter | Ca2+ [extracellular] + H+ [cytosol] -> Ca2+ [cytosol] + H+ [extracellular] | several | 2.A.19.-.- | - | -
rxn05244_c: Branched chain amino acid:H+ symporter (Isoleucine) | H+ [extracellular] + L-Isoleucine [extracellular] -> H+ [cytosol] + L-Isoleucine [cytosol] | several | - | - | -
rxn10180_c: Pantothenate sodium symporter | PAN [extracellular] + Na+ [extracellular] -> PAN [cytosol] + Na+ [cytosol] | several | - | - | -
rxn12664_c: Menaquinone transport | Menaquinone 7 [extracellular] -> Menaquinone 7 [cytosol] | several | - | - | -
rxn10481_c: Copper transport via ABC system | H2O [cytosol] + ATP [cytosol] + Cu2+ [extracellular] -> ADP [cytosol] + Phosphate [cytosol] + Cu2+ [cytosol] + H+ [cytosol] | several | - | 1580__SBML_DOTWSBML_DOT__peg_._1277 or 1580__SBML_DOTWSBML_DOT__peg_._1281 | -
rxn05528_c: Copper-transporting ATPase | H2O [cytosol] + ATP [cytosol] + Cu2+ [cytosol] -> ADP [cytosol] + Phosphate [cytosol] + Cu2+ [extracellular] + H+ [cytosol] | several | 3.6.3.-, 3.6.3.4, 3.A.3.-.- | 1580__SBML_DOTWSBML_DOT__peg_._1277 or 1580__SBML_DOTWSBML_DOT__peg_._1281 | -
rxn10571_c: Mg2+-importing ATPase | H2O [cytosol] + ATP [cytosol] + Mg [extracellular] -> ADP [cytosol] + Phosphate [cytosol] + H+ [cytosol] + Mg [cytosol] | several | 3.6.3.2, 7.2.2.m | - | -
rxn05616_c: magnesium transport in/out via permease (no H+) | Mg [cytosol] <-> Mg [extracellular] | several | 1.A.35.-.- | 1580__SBML_DOTWSBML_DOT__peg_._1321 or 1580__SBML_DOTWSBML_DOT__peg_._2741 or 1580__SBML_DOTWSBML_DOT__peg_._2875 or 1580__SBML_DOTWSBML_DOT__peg_._2876 or 1580__SBML_DOTWSBML_DOT__peg_._2924 | -

Genes: 1580__SBML_DOTWSBML_DOT__peg_._197, 1580__SBML_DOTWSBML_DOT__peg_._530, 1580__SBML_DOTWSBML_DOT__peg_._532, 1580__SBML_DOTWSBML_DOT__peg_._1277, 1580__SBML_DOTWSBML_DOT__peg_._1281, 1580__SBML_DOTWSBML_DOT__peg_._1950, 1580__SBML_DOTWSBML_DOT__peg_._1951, 1580__SBML_DOTWSBML_DOT__peg_._1992, 1580__SBML_DOTWSBML_DOT__peg_._1178, 1580__SBML_DOTWSBML_DOT__peg_._333, 1580__SBML_DOTWSBML_DOT__peg_._1176, 1580__SBML_DOTWSBML_DOT__peg_._335, 1580__SBML_DOTWSBML_DOT__peg_._1179, 1580__SBML_DOTWSBML_DOT__peg_._334, 1580__SBML_DOTWSBML_DOT__peg_._1010, 1580__SBML_DOTWSBML_DOT__peg_._1049, 1580__SBML_DOTWSBML_DOT__peg_._1175, 1580__SBML_DOTWSBML_DOT__peg_._2546, 1580__SBML_DOTWSBML_DOT__peg_._337, 1580__SBML_DOTWSBML_DOT__peg_._338, 1580__SBML_DOTWSBML_DOT__peg_._522, 1580__SBML_DOTWSBML_DOT__peg_._535, 1580__SBML_DOTWSBML_DOT__peg_._791, 1580__SBML_DOTWSBML_DOT__peg_._996, 1580__SBML_DOTWSBML_DOT__peg_._999, 1580__SBML_DOTWSBML_DOT__peg_._113, 1580__SBML_DOTWSBML_DOT__peg_._2472, 1580__SBML_DOTWSBML_DOT__peg_._1093, 1580__SBML_DOTWSBML_DOT__peg_._138, 1580__SBML_DOTWSBML_DOT__peg_._147, 1580__SBML_DOTWSBML_DOT__peg_._2205, 1580__SBML_DOTWSBML_DOT__peg_._317, 1580__SBML_DOTWSBML_DOT__peg_._604, 1580__SBML_DOTWSBML_DOT__peg_._607, 1580__SBML_DOTWSBML_DOT__peg_._610, 1580__SBML_DOTWSBML_DOT__peg_._432, 1580__SBML_DOTWSBML_DOT__peg_._1998, 1580__SBML_DOTWSBML_DOT__peg_._1654, 1580__SBML_DOTWSBML_DOT__peg_._446, 1580__SBML_DOTWSBML_DOT__peg_._1655, 1580__SBML_DOTWSBML_DOT__peg_._445, 1580__SBML_DOTWSBML_DOT__peg_._1656, 1580__SBML_DOTWSBML_DOT__peg_._444, 1580__SBML_DOTWSBML_DOT__peg_._1657, 1580__SBML_DOTWSBML_DOT__peg_._1658, 1580__SBML_DOTWSBML_DOT__peg_._443, 1580__SBML_DOTWSBML_DOT__peg_._196, 1580__SBML_DOTWSBML_DOT__peg_._1303, 1580__SBML_DOTWSBML_DOT__peg_._1495, 1580__SBML_DOTWSBML_DOT__peg_._1339, 1580__SBML_DOTWSBML_DOT__peg_._1069, 1580__SBML_DOTWSBML_DOT__peg_._1294, 1580__SBML_DOTWSBML_DOT__peg_._1483, 1580__SBML_DOTWSBML_DOT__peg_._789, 1580__SBML_DOTWSBML_DOT__peg_._901, 1580__SBML_DOTWSBML_DOT__peg_._950, 1580__SBML_DOTWSBML_DOT__peg_._1189, 1580__SBML_DOTWSBML_DOT__peg_._816, 1580__SBML_DOTWSBML_DOT__peg_._836, 1580__SBML_DOTWSBML_DOT__peg_._1073, 1580__SBML_DOTWSBML_DOT__peg_._1266, 1580__SBML_DOTWSBML_DOT__peg_._1267, 1580__SBML_DOTWSBML_DOT__peg_._2000, 1580__SBML_DOTWSBML_DOT__peg_._415, 1580__SBML_DOTWSBML_DOT__peg_._1438, 1580__SBML_DOTWSBML_DOT__peg_._866, 1580__SBML_DOTWSBML_DOT__peg_._2307, 1580__SBML_DOTWSBML_DOT__peg_._149, 1580__SBML_DOTWSBML_DOT__peg_._2286, 1580__SBML_DOTWSBML_DOT__peg_._1581, 1580__SBML_DOTWSBML_DOT__peg_._1578, 1580__SBML_DOTWSBML_DOT__peg_._1579, 1580__SBML_DOTWSBML_DOT__peg_._1580, 1580__SBML_DOTWSBML_DOT__peg_._270, 1580__SBML_DOTWSBML_DOT__peg_._1365, 1580__SBML_DOTWSBML_DOT__peg_._1456, 1580__SBML_DOTWSBML_DOT__peg_._2738, 1580__SBML_DOTWSBML_DOT__peg_._2805, 1580__SBML_DOTWSBML_DOT__peg_._1700, 1580__SBML_DOTWSBML_DOT__peg_._2172, 1580__SBML_DOTWSBML_DOT__peg_._331, 1580__SBML_DOTWSBML_DOT__peg_._615, 1580__SBML_DOTWSBML_DOT__peg_._1225, 1580__SBML_DOTWSBML_DOT__peg_._1344, 1580__SBML_DOTWSBML_DOT__peg_._1444, 1580__SBML_DOTWSBML_DOT__peg_._1321, 1580__SBML_DOTWSBML_DOT__peg_._2741, 1580__SBML_DOTWSBML_DOT__peg_._2875, 1580__SBML_DOTWSBML_DOT__peg_._2876, 1580__SBML_DOTWSBML_DOT__peg_._2924, 1580__SBML_DOTWSBML_DOT__peg_._933, 1580__SBML_DOTWSBML_DOT__peg_._286, 1580__SBML_DOTWSBML_DOT__peg_._1690, 1580__SBML_DOTWSBML_DOT__peg_._343, 1580__SBML_DOTWSBML_DOT__peg_._1932, 1580__SBML_DOTWSBML_DOT__peg_._311, 1580__SBML_DOTWSBML_DOT__peg_._405, 1580__SBML_DOTWSBML_DOT__peg_._406